Pathway: Lysine biosynthesis - Mannheimia pernigra ZY170218
KEGG pathway mann00300
Organism: Mannheimia pernigra ZY170218 (Prokaryotes > Bacteria > other Gammaproteobacteria > Mannheimia)
The steps and any description are KEGG's general ones. This genome's genes are matched to them by orthology.
Only part of this genome's gene assignments is listed here.
Class: Metabolism > Amino acid metabolism

## Lysine biosynthesis, succinyl-DAP pathway, aspartate => lysine (module M00016, complete in this genome)
(1) L-Aspartate => 4-Phospho-L-aspartate. ATP + L-Aspartate <=> ADP + 4-Phospho-L-aspartate (R00480, EC 2.7.2.4). Catalysed by aspartate kinase: lysC (GM695_07085); bifunctional aspartokinase / homoserine dehydrogenase 1: thrA (GM695_10095).
(2) 4-Phospho-L-aspartate => L-Aspartate 4-semialdehyde. L-Aspartate 4-semialdehyde + Orthophosphate + NADP+ <=> 4-Phospho-L-aspartate + NADPH + H+ (R02291, EC 1.2.1.11). Catalysed by aspartate-semialdehyde dehydrogenase: asd (GM695_05090).
(3) L-Aspartate 4-semialdehyde => (2S,4S)-4-Hydroxy-2,3,4,5-tetrahydrodipicolinate. L-Aspartate 4-semialdehyde + Pyruvate <=> (2S,4S)-4-Hydroxy-2,3,4,5-tetrahydrodipicolinate + H2O (R10147, EC 4.3.3.7). Catalysed by 4-hydroxy-tetrahydrodipicolinate synthase: dapA (GM695_09465).
(4) (2S,4S)-4-Hydroxy-2,3,4,5-tetrahydrodipicolinate => 2,3,4,5-Tetrahydrodipicolinate. 2,3,4,5-Tetrahydrodipicolinate + NAD+ + H2O <=> (2S,4S)-4-Hydroxy-2,3,4,5-tetrahydrodipicolinate + NADH + H+ (R04198, EC 1.17.1.8). Catalysed by 4-hydroxy-tetrahydrodipicolinate reductase: dapB (GM695_07730). Alternatively: 2,3,4,5-Tetrahydrodipicolinate + NADP+ + H2O <=> (2S,4S)-4-Hydroxy-2,3,4,5-tetrahydrodipicolinate + NADPH + H+ (R04199, EC 1.17.1.8). Catalysed by 4-hydroxy-tetrahydrodipicolinate reductase: dapB.
(5) 2,3,4,5-Tetrahydrodipicolinate => N-Succinyl-2-L-amino-6-oxoheptanedioate. Succinyl-CoA + 2,3,4,5-Tetrahydrodipicolinate + H2O <=> CoA + N-Succinyl-2-L-amino-6-oxoheptanedioate (R04365, EC 2.3.1.117). Catalysed by 2,3,4,5-tetrahydropyridine-2,6-dicarboxylate N-succinyltransferase: dapD (GM695_01555).
(6) N-Succinyl-2-L-amino-6-oxoheptanedioate <=> N-Succinyl-LL-2,6-diaminoheptanedioate. N-Succinyl-LL-2,6-diaminoheptanedioate + 2-Oxoglutarate <=> N-Succinyl-2-L-amino-6-oxoheptanedioate + L-Glutamate (R04475, EC 2.6.1.17). Catalysed by acetylornithine/N-succinyldiaminopimelate aminotransferase: GM695_10120.
(7) N-Succinyl-LL-2,6-diaminoheptanedioate => LL-2,6-Diaminoheptanedioate. N-Succinyl-LL-2,6-diaminoheptanedioate + H2O <=> Succinate + LL-2,6-Diaminoheptanedioate (R02734, EC 3.5.1.18). Catalysed by succinyl-diaminopimelate desuccinylase: dapE (GM695_03270).
(8) LL-2,6-Diaminoheptanedioate <=> meso-2,6-Diaminoheptanedioate (R02735, EC 5.1.1.7). Catalysed by diaminopimelate epimerase: dapF (GM695_01175).
(9) meso-2,6-Diaminoheptanedioate => L-Lysine. meso-2,6-Diaminoheptanedioate <=> L-Lysine + CO2 (R00451, EC 4.1.1.20). Catalysed by diaminopimelate decarboxylase: lysA (GM695_01765).

## Further reactions
* meso-2,6-Diaminoheptanedioate => UDP-N-acetylmuramoyl-L-alanyl-gamma-D-glutamyl-meso-2,6-diaminopimelate. ATP + UDP-N-acetylmuramoyl-L-alanyl-D-glutamate + meso-2,6-Diaminoheptanedioate <=> ADP + Orthophosphate + UDP-N-acetylmuramoyl-L-alanyl-gamma-D-glutamyl-meso-2,6-diaminopimelate (R02788, EC 6.3.2.13). Catalysed by UDP-N-acetylmuramoyl-L-alanyl-D-glutamate--2,6-diaminopimelate ligase: murE (GM695_03975).
* UDP-N-acetylmuramoyl-L-alanyl-gamma-D-glutamyl-meso-2,6-diaminopimelate => UDP-N-acetylmuramoyl-L-alanyl-D-glutamyl-6-carboxy-L-lysyl-D-alanyl-D-alanine. ATP + UDP-N-acetylmuramoyl-L-alanyl-gamma-D-glutamyl-meso-2,6-diaminopimelate + D-Alanyl-D-alanine <=> ADP + Orthophosphate + UDP-N-acetylmuramoyl-L-alanyl-D-glutamyl-6-carboxy-L-lysyl-D-alanyl-D-alanine (R04617, EC 6.3.2.10). Catalysed by UDP-N-acetylmuramoyl-tripeptide--D-alanyl-D-alanine ligase: murF (GM695_03980).
* L-Homoserine <=> L-Aspartate 4-semialdehyde. L-Homoserine + NAD+ <=> L-Aspartate 4-semialdehyde + NADH + H+ (R01773, EC 1.1.1.3). Catalysed by bifunctional aspartokinase / homoserine dehydrogenase 1: thrA.
* L-Homoserine <=> L-Aspartate 4-semialdehyde. L-Homoserine + NADP+ <=> L-Aspartate 4-semialdehyde + NADPH + H+ (R01775, EC 1.1.1.3). Catalysed by bifunctional aspartokinase / homoserine dehydrogenase 1: thrA.

## Modules complete in this genome
* Lysine biosynthesis, succinyl-DAP pathway, aspartate => lysine (M00016)
